1897034.0 (lanl/friendlyNets): Nitrogen metabolism
Organism: Firmicutes bacterium CAG:321_26_22
3 reactions.
The model file names no subsystems; reactions are grouped by the subsystem or pathway that their identifiers have in BiGG, VMH, KEGG or MetaCyc, so a group may be only a fragment of its pathway.

1. carbamate hydro-lyase (rxn05064_c0), EC 3.5.1.110, 4.2.1.104
   Carbamate + 2 H+ => CO2 + NH3  (cytosol)

2. ammonium-hydroxide:NADP+ oxidoreductase (rxn00568_c0), EC 1.6.6.-, 1.7.1.15, 1.7.1.4
   3 NADH + 5 H+ + Nitrite => 2 H2O + 3 NAD + NH3  (cytosol)

3. ammonia:ferricytochrome-c oxidoreductase (rxn03978_c0), EC 1.7.2.2
   6 Cytochrome c2+ + 8 H+ + Nitrite => 6 Cytochrome c3+ + 2 H2O + NH3  (cytosol)